A KEGG organism pathway
Organism: Zingiber officinale (ginger) (Eukaryotes > Plants > Monocots > Ginger family) (part 1 of 7)
The steps and any description are KEGG's general ones. This genome's genes are matched to them by orthology.

[Reaction sequence 1 (genes listed for only part of it)]
1. (S)-2,3-Epoxysqualene <=> Cycloartenol (R03200, EC 5.4.99.8). Catalysed by cycloartenol synthase: 121992580, 121996537, 122018547, 122019585, 122019768, 122020213, 122020599, 122020750, 122021422, 122024003, 122025360.
2. Cycloartenol <=> 24-Methylidenecycloartanol. Cycloartenol + S-Adenosyl-L-methionine <=> 24-Methylidenecycloartanol + S-Adenosyl-L-homocysteine (R07481, EC 2.1.1.41). Catalysed by sterol 24-C-methyltransferase: 122020552, 122020864, 122024007, 122024078, 122024744, 122051188, 122055892.
3. 24-Methylidenecycloartanol <=> 3beta-Hydroxy-4beta,14alpha-dimethyl-9beta,19-cyclo-5alpha-ergost-24(24(1))-en-4alpha-carboxylate. 24-Methylidenecycloartanol + 6 Ferrocytochrome b5 + 3 Oxygen + 6 H+ <=> 3beta-Hydroxy-4beta,14alpha-dimethyl-9beta,19-cyclo-5alpha-ergost-24(24(1))-en-4alpha-carboxylate + 6 Ferricytochrome b5 + 4 H2O (R12377, EC 1.14.18.10). Catalysed by plant 4,4-dimethylsterol C-4alpha-methyl-monooxygenase: 121971199, 121976464, 121980898, 121981501, 121982993, 121984786, 121985379, 122025017.
4. 3beta-Hydroxy-4beta,14alpha-dimethyl-9beta,19-cyclo-5alpha-ergost-24(24(1))-en-4alpha-carboxylate <=> Cycloeucalenone. 3beta-Hydroxy-4beta,14alpha-dimethyl-9beta,19-cyclo-5alpha-ergost-24(24(1))-en-4alpha-carboxylate + NAD+ <=> Cycloeucalenone + NADH + CO2 + H+ (R12371, EC 1.1.1.418). Catalysed by plant 3beta-hydroxysteroid-4alpha-carboxylate 3-dehydrogenase: 122001417, 122005708, 122020006, 122023907.
5. Cycloeucalenone <=> Cycloeucalenol. Reaction R12399. No gene is listed for this step.
6. Cycloeucalenol <=> Obtusifoliol (R03775, EC 5.5.1.9). Catalysed by cycloeucalenol cycloisomerase: 122004862, 122022485, 122036588, 122053448.
7. Obtusifoliol <=> 4alpha-Methyl-5alpha-ergosta-8,14,24(28)-trien-3beta-ol. Obtusifoliol + 3 [Reduced NADPH---hemoprotein reductase] + 3 Oxygen <=> 4alpha-Methyl-5alpha-ergosta-8,14,24(28)-trien-3beta-ol + Formate + 3 [Oxidized NADPH---hemoprotein reductase] + 4 H2O (R05731, EC 1.14.14.154). Catalysed by sterol 14alpha-demethylase: 121967512, 122052742.
8. 4alpha-Methyl-5alpha-ergosta-8,14,24(28)-trien-3beta-ol <=> 4alpha-Methylfecosterol. 4alpha-Methyl-5alpha-ergosta-8,14,24(28)-trien-3beta-ol + NADPH + H+ <=> 4alpha-Methylfecosterol + NADP+ (R07483, EC 1.3.1.70). Catalysed by Delta14-sterol reductase: 121993042, 121997034.
9. 4alpha-Methylfecosterol <=> 24-Methylenelophenol (R07484, EC 5.3.3.5). Catalysed by cholestenol Delta-isomerase: 121973451, 121977650, 122027962, 122030296.
10. 24-Methylenelophenol <=> 24-Ethylidenelophenol. S-Adenosyl-L-methionine + 24-Methylenelophenol <=> S-Adenosyl-L-homocysteine + 24-Ethylidenelophenol (R05776, EC 2.1.1.143). Catalysed by 24-methylenesterol C-methyltransferase: 121992817, 121996786, 122020538, 122020564, 122020758, 122024071, 122024463, 122025179.
11. 24-Ethylidenelophenol <=> 4alpha-Carboxy-stigmasta-7,24(24(1))-dien-3beta-ol. 24-Ethylidenelophenol + 6 Ferrocytochrome b5 + 3 Oxygen + 6 H+ <=> 4alpha-Carboxy-stigmasta-7,24(24(1))-dien-3beta-ol + 6 Ferricytochrome b5 + 4 H2O (R12379, EC 1.14.18.11). Catalysed by plant 4alpha-monomethylsterol monooxygenase: 122013056, 122015262, 122042988, 122047500.
12. 4alpha-Carboxy-stigmasta-7,24(24(1))-dien-3beta-ol <=> Avenastenone. 4alpha-Carboxy-stigmasta-7,24(24(1))-dien-3beta-ol + NAD+ <=> Avenastenone + NADH + CO2 + H+ (R12376, EC 1.1.1.418). Catalysed by plant 3beta-hydroxysteroid-4alpha-carboxylate 3-dehydrogenase: 122001417, 122005708, 122020006, 122023907.
13. Avenastenone <=> Delta7-Avenasterol. Reaction R12401. No gene is listed for this step.
14. Delta7-Avenasterol <=> 5-Dehydroavenasterol. Delta7-Avenasterol + 2 Ferrocytochrome b5 + Oxygen + 2 H+ <=> 5-Dehydroavenasterol + 2 Ferricytochrome b5 + 2 H2O (R07486, EC 1.14.19.20). Catalysed by Delta7-sterol 5-desaturase: 121992968, 121992971, 121996964, 121996967.
15. 5-Dehydroavenasterol <=> Isofucosterol (R07487, EC 1.3.1.21). Catalysed by 7-dehydrocholesterol reductase: 122027064, 122029360, 122031900, 122034394.
16. Isofucosterol <=> beta-Sitosterol. Isofucosterol + NADPH + H+ <=> beta-Sitosterol + NADP+ (R07488, EC 1.3.1.-). Catalysed by Delta24-sterol reductase: 122020729, 122022565, 122041441, 122045942.
17. From the product of step 9: 24-Methylenelophenol <=> 3beta-Hydroxyergosta-7,24(24(1))-dien-4alpha-carboxylate. 24-Methylenelophenol + 6 Ferrocytochrome b5 + 3 Oxygen + 6 H+ <=> 3beta-Hydroxyergosta-7,24(24(1))-dien-4alpha-carboxylate + 6 Ferricytochrome b5 + 4 H2O (R12378, EC 1.14.18.11). Catalysed by plant 4alpha-monomethylsterol monooxygenase: 122013056, 122015262, 122042988, 122047500.
18. 3beta-Hydroxyergosta-7,24(24(1))-dien-4alpha-carboxylate <=> Episterone. 3beta-Hydroxyergosta-7,24(24(1))-dien-4alpha-carboxylate + NAD+ <=> Episterone + NADH + CO2 + H+ (R12375, EC 1.1.1.418). Catalysed by plant 3beta-hydroxysteroid-4alpha-carboxylate 3-dehydrogenase: 122001417, 122005708, 122020006, 122023907.
19. Episterone <=> Episterol. Reaction R12400. No gene is listed for this step.
20. Episterol <=> 5-Dehydroepisterol. Episterol + 2 Ferrocytochrome b5 + Oxygen + 2 H+ <=> 5-Dehydroepisterol + 2 Ferricytochrome b5 + 2 H2O (R07491, EC 1.14.19.20). Catalysed by Delta7-sterol 5-desaturase: 121992968, 121992971, 121996964, 121996967.
21. 5-Dehydroepisterol <=> 24-Methylenecholesterol (R07492, EC 1.3.1.21). Catalysed by 7-dehydrocholesterol reductase: 122027064, 122029360, 122031900, 122034394.
22. 24-Methylenecholesterol <=> Campesterol. 24-Methylenecholesterol + NADPH + H+ <=> Campesterol + NADP+ (R07493, EC 1.3.1.-). Catalysed by Delta24-sterol reductase: 122020729, 122022565, 122041441, 122045942.

[Reaction sequence 2 (genes listed for only part of it)]
1. (9Z,12Z,15Z)-Octadecatrienoic acid <=> 13(S)-HPOT. (9Z,12Z,15Z)-Octadecatrienoic acid + Oxygen <=> 13(S)-HPOT (R07869, EC 1.13.11.12). Catalysed by lipoxygenase: 121971527, 121976126, 121991523, 121991926, 121993195, 121995412, 121995832, 121997162, 122008543, 122014387, 122018473, 122018938, 122019774, 122023414, 122023513, 122023522, 122023548, 122023558, 122024231, 122025788, 122051799, 122054776, 122054783, 122054792, 122056330.
2. 13(S)-HPOT <=> (9Z,15Z)-(13S)-12,13-Epoxyoctadeca-9,11,15-trienoic acid. 13(S)-HPOT <=> (9Z,15Z)-(13S)-12,13-Epoxyoctadeca-9,11,15-trienoic acid + H2O (R07863, EC 4.2.1.92). Catalysed by hydroperoxide dehydratase: 121975446, 122009031, 122009906, 122009907, 122010008, 122015582, 122016390, 122016663, 122017767, 122021862, 122022276, 122034245.
3. (9Z,15Z)-(13S)-12,13-Epoxyoctadeca-9,11,15-trienoic acid <=> (9S,13S,15Z)-12-Oxophyto-10,15-dienoate (R03402, EC 5.3.99.6). Catalysed by allene oxide cyclase: 121969756, 121974885, 122012396, 122016867.
4. (9S,13S,15Z)-12-Oxophyto-10,15-dienoate <=> (9S,13S,15Z)-12-Oxo-10,11-dihydrophyto-15-enoate. (9S,13S,15Z)-12-Oxo-10,11-dihydrophyto-15-enoate + NADP+ <=> (9S,13S,15Z)-12-Oxophyto-10,15-dienoate + NADPH + H+ (R03401, EC 1.3.1.42). Catalysed by 12-oxophytodienoic acid reductase: 121967123, 121967570, 121971524, 121976129, 121992495, 121992496, 121992497, 121992499, 121996439, 121996440, 122052314, 122052808.
5. (9S,13S,15Z)-12-Oxo-10,11-dihydrophyto-15-enoate <=> OPC8-CoA. ATP + (9S,13S,15Z)-12-Oxo-10,11-dihydrophyto-15-enoate + CoA <=> AMP + Diphosphate + OPC8-CoA (R07887, EC 6.2.1.-). Catalysed by OPC-8:0 CoA ligase 1: 121969720, 121974846, 121983380, 121987117.
6. OPC8-CoA <=> trans-2-Enoyl-OPC8-CoA. OPC8-CoA + FAD <=> trans-2-Enoyl-OPC8-CoA + FADH2 (R07888, EC 1.3.3.6). Catalysed by acyl-CoA oxidase: 121971611, 121976040, 121981327, 121985202, 121988901, 121997845, 122001339, 122004281, 122009172, 122014752, 122051998, 122056519.
7. trans-2-Enoyl-OPC8-CoA <=> 3-Oxo-OPC8-CoA. 3-Hydroxy-OPC8-CoA <=> trans-2-Enoyl-OPC8-CoA + H2O (R07889, EC 4.2.1.17). Catalysed by enoyl-CoA hydratase/3-hydroxyacyl-CoA dehydrogenase: 121967422, 121973865, 121977160, 121977161, 121989400, 121998348, 122025893, 122043213, 122047737. Alternatively: 3-Hydroxy-OPC8-CoA + NAD+ <=> 3-Oxo-OPC8-CoA + NADH + H+ (R07890, EC 1.1.1.211, 1.1.1.35). Catalysed by enoyl-CoA hydratase/3-hydroxyacyl-CoA dehydrogenase: 121967422, 121973865, 121977160, 121977161, 121989400, 121998348, 122025893, 122043213, 122047737.
8. 3-Oxo-OPC8-CoA <=> OPC6-CoA. OPC6-CoA + Acetyl-CoA <=> CoA + 3-Oxo-OPC8-CoA (R07891, EC 2.3.1.16). Catalysed by acetyl-CoA acyltransferase 1: 121969969, 121975085, 121990097, 121993897, 122009325, 122015913, 122047595.
9. OPC6-CoA <=> trans-2-Enoyl-OPC6-CoA. OPC6-CoA + FAD <=> trans-2-Enoyl-OPC6-CoA + FADH2 (R07892, EC 1.3.3.6). Catalysed by acyl-CoA oxidase: 121971611, 121976040, 121981327, 121985202, 121988901, 121997845, 122001339, 122004281, 122009172, 122014752, 122051998, 122056519.
10. trans-2-Enoyl-OPC6-CoA <=> 3-Oxo-OPC6-CoA. 3-Hydroxy-OPC6-CoA <=> trans-2-Enoyl-OPC6-CoA + H2O (R07893, EC 4.2.1.17). Catalysed by enoyl-CoA hydratase/3-hydroxyacyl-CoA dehydrogenase: 121967422, 121973865, 121977160, 121977161, 121989400, 121998348, 122025893, 122043213, 122047737. Alternatively: 3-Hydroxy-OPC6-CoA + NAD+ <=> 3-Oxo-OPC6-CoA + NADH + H+ (R07894, EC 1.1.1.211, 1.1.1.35). Catalysed by enoyl-CoA hydratase/3-hydroxyacyl-CoA dehydrogenase: 121967422, 121973865, 121977160, 121977161, 121989400, 121998348, 122025893, 122043213, 122047737.
11. 3-Oxo-OPC6-CoA <=> OPC4-CoA. OPC4-CoA + Acetyl-CoA <=> CoA + 3-Oxo-OPC6-CoA (R07895, EC 2.3.1.16). Catalysed by acetyl-CoA acyltransferase 1: 121969969, 121975085, 121990097, 121993897, 122009325, 122015913, 122047595.
12. OPC4-CoA <=> trans-2-Enoyl-OPC4-CoA. OPC4-CoA + FAD <=> trans-2-Enoyl-OPC4-CoA + FADH2 (R07896, EC 1.3.3.6). Catalysed by acyl-CoA oxidase: 121971611, 121976040, 121981327, 121985202, 121988901, 121997845, 122001339, 122004281, 122009172, 122014752, 122051998, 122056519.
13. trans-2-Enoyl-OPC4-CoA <=> 3-Oxo-OPC4-CoA. 3-Hydroxy-OPC4-CoA <=> trans-2-Enoyl-OPC4-CoA + H2O (R07897, EC 4.2.1.17). Catalysed by enoyl-CoA hydratase/3-hydroxyacyl-CoA dehydrogenase: 121967422, 121973865, 121977160, 121977161, 121989400, 121998348, 122025893, 122043213, 122047737. Alternatively: 3-Hydroxy-OPC4-CoA + NAD+ <=> 3-Oxo-OPC4-CoA + NADH + H+ (R07898, EC 1.1.1.211, 1.1.1.35). Catalysed by enoyl-CoA hydratase/3-hydroxyacyl-CoA dehydrogenase: 121967422, 121973865, 121977160, 121977161, 121989400, 121998348, 122025893, 122043213, 122047737.
14. 3-Oxo-OPC4-CoA <=> (+)-7-Isojasmonic acid CoA. (+)-7-Isojasmonic acid CoA + Acetyl-CoA <=> CoA + 3-Oxo-OPC4-CoA (R07899, EC 2.3.1.16). Catalysed by acetyl-CoA acyltransferase 1: 121969969, 121975085, 121990097, 121993897, 122009325, 122015913, 122047595.
15. (+)-7-Isojasmonic acid CoA => (+)-7-Isojasmonic acid. Reaction R07902. No gene is listed for this step.

[Reaction sequence 3 (genes listed for only part of it)]
1. L-Phenylalanine <=> trans-Cinnamate. L-Phenylalanine <=> trans-Cinnamate + Ammonia (R00697, EC 4.3.1.24). Catalysed by phenylalanine ammonia-lyase: 121971250, 121971251, 121971253, 121976421, 121976422, 121976423, 121980934, 121984822, 121988754, 121997687, 122007921, 122007922, 122017157, 122051562, 122056089.
2. trans-Cinnamate <=> 4-Coumarate. trans-Cinnamate + [Reduced NADPH---hemoprotein reductase] + Oxygen <=> 4-Coumarate + [Oxidized NADPH---hemoprotein reductase] + H2O (R02253, EC 1.14.14.91). Catalysed by trans-cinnamate 4-monooxygenase: 121967555, 121988665, 121997591, 122016214, 122031866, 122034341, 122041523, 122046034, 122047857, 122052786.
3. New starting compound: L-Tyrosine <=> 4-Coumarate. Reaction R00737. No gene is listed for this step.
4. 4-Coumarate <=> p-Coumaroyl-CoA. ATP + 4-Coumarate + CoA <=> AMP + Diphosphate + p-Coumaroyl-CoA (R01616, EC 6.2.1.12). Catalysed by 4-coumarate--CoA ligase: 121967171, 121968584, 121969683, 121969848, 121974817, 121974968, 121980815, 121984690, 121992029, 121992030, 121995946, 121995949, 122000653, 122004942, 122018794, 122024408, 122026937, 122029363, 122032094, 122034217, 122037298, 122046452, 122046453, 122050622, 122052376, 122052377, 122052820, 122055064.
5. p-Coumaroyl-CoA <=> 4-Hydroxycinnamyl aldehyde. 4-Hydroxycinnamyl aldehyde + CoA + NADP+ <=> p-Coumaroyl-CoA + NADPH + H+ (R01615, EC 1.2.1.44). Catalysed by cinnamoyl-CoA reductase: 121982347, 121986230, 122042794, 122047311.
6. 4-Hydroxycinnamyl aldehyde <=> 4-Coumaryl alcohol. 4-Hydroxycinnamyl aldehyde + NADPH + H+ <=> 4-Coumaryl alcohol + NADP+ (R07437, EC 1.1.1.195). Catalysed by cinnamyl-alcohol dehydrogenase: 121971031, 121976632, 122041490, 122045999, 122053194.
7. From the product of step 4: p-Coumaroyl-CoA <=> 4-Coumaroylshikimate. p-Coumaroyl-CoA + Shikimate <=> CoA + 4-Coumaroylshikimate (R02416, EC 2.3.1.133). Catalysed by shikimate O-hydroxycinnamoyltransferase: 121968169, 121968171, 121968176, 121968177, 122001509, 122040332, 122049698, 122051739, 122051740, 122051741, 122051744, 122051745, 122053667, 122053670, 122053672, 122054777, 122056267, 122056268, 122056270, 122056271.
8. 4-Coumaroylshikimate <=> 5-O-Caffeoylshikimic acid. 4-Coumaroylshikimate + [Reduced NADPH---hemoprotein reductase] + Oxygen <=> 5-O-Caffeoylshikimic acid + [Oxidized NADPH---hemoprotein reductase] + H2O (R06582, EC 1.14.14.96). Catalysed by 5-O-(4-coumaroyl)-D-quinate 3'-monooxygenase: 121971833, 122002816, 122007084, 122030545.
9. 5-O-Caffeoylshikimic acid <=> Caffeoyl-CoA. 5-O-Caffeoylshikimic acid + CoA <=> Caffeoyl-CoA + Shikimate (R07433, EC 2.3.1.133). Catalysed by shikimate O-hydroxycinnamoyltransferase: 121968169, 121968171, 121968176, 121968177, 122001509, 122040332, 122049698, 122051739, 122051740, 122051741, 122051744, 122051745, 122053667, 122053670, 122053672, 122054777, 122056267, 122056268, 122056270, 122056271.
10. Caffeoyl-CoA <=> Feruloyl-CoA. S-Adenosyl-L-methionine + Caffeoyl-CoA <=> S-Adenosyl-L-homocysteine + Feruloyl-CoA (R01942, EC 2.1.1.104). Catalysed by caffeoyl-CoA O-methyltransferase: 121969176, 121974291, 121981392, 121981393, 121981395, 121985272.
11. Feruloyl-CoA <=> Coniferyl aldehyde. Coniferyl aldehyde + CoA + NADP+ <=> Feruloyl-CoA + NADPH + H+ (R02193, EC 1.2.1.44). Catalysed by cinnamoyl-CoA reductase: 121982347, 121986230, 122042794, 122047311.
12. Coniferyl aldehyde <=> Coniferyl alcohol. Coniferyl alcohol + NADP+ <=> Coniferyl aldehyde + NADPH + H+ (R02593, EC 1.1.1.195). Catalysed by cinnamyl-alcohol dehydrogenase: 121971031, 121976632, 122041490, 122045999, 122053194.
13. From the product of step 11: Coniferyl aldehyde <=> 5-Hydroxyconiferaldehyde. Coniferyl aldehyde + NADPH + H+ + Oxygen <=> 5-Hydroxyconiferaldehyde + NADP+ + H2O (R06572, EC 1.14.13.-). Catalysed by ferulate-5-hydroxylase: 121972788, 121978645, 122042436, 122043579, 122045507, 122046949, 122048184.
14. 5-Hydroxyconiferaldehyde <=> Sinapoyl aldehyde. 5-Hydroxyconiferaldehyde + S-Adenosyl-L-methionine <=> Sinapoyl aldehyde + S-Adenosyl-L-homocysteine (R06576, EC 2.1.1.68). Catalysed by caffeic acid 3-O-methyltransferase / acetylserotonin O-methyltransferase / flavone 3'-O-methyltransferase: 122000275, 122032468, 122032830, 122034804.
15. Sinapoyl aldehyde <=> Sinapyl alcohol. Sinapyl alcohol + NADP+ <=> Sinapoyl aldehyde + NADPH + H+ (R03918, EC 1.1.1.195). Catalysed by cinnamyl-alcohol dehydrogenase: 121971031, 121976632, 122041490, 122045999, 122053194.

[Reaction sequence 4]
1. Phytyl diphosphate + Homogentisate <=> 2-Methyl-6-phytylquinol. Phytyl diphosphate + Homogentisate <=> 2-Methyl-6-phytylquinol + Diphosphate + CO2 (R07500, EC 2.5.1.115). Catalysed by homogentisate phytyltransferase / homogentisate geranylgeranyltransferase: 122019716, 122026368, 122027180, 122028856, 122028881.
2. 2-Methyl-6-phytylquinol <=> 2,3-Dimethyl-5-phytylquinol. 2-Methyl-6-phytylquinol + S-Adenosyl-L-methionine <=> 2,3-Dimethyl-5-phytylquinol + S-Adenosyl-L-homocysteine (R07501, EC 2.1.1.295). Catalysed by MPBQ/MSBQ methyltransferase: 121979469, 122011411, 122016112, 122018716, 122022487, 122037908.
3. 2,3-Dimethyl-5-phytylquinol <=> gamma-Tocopherol (R07502, EC 5.5.1.24). Catalysed by tocopherol cyclase: 122052195, 122052197, 122056681, 122056683.
4. gamma-Tocopherol <=> alpha-Tocopherol. S-Adenosyl-L-methionine + gamma-Tocopherol <=> S-Adenosyl-L-homocysteine + alpha-Tocopherol (R07236, EC 2.1.1.95). Catalysed by tocopherol O-methyltransferase: 121975977, 122011815, 122017426, 122034823.
5. From the product of step 1: 2-Methyl-6-phytylquinol <=> delta-Tocopherol (R07503, EC 5.5.1.24). Catalysed by tocopherol cyclase: 122052195, 122052197, 122056681, 122056683.
6. delta-Tocopherol <=> beta-Tocopherol. delta-Tocopherol + S-Adenosyl-L-methionine <=> beta-Tocopherol + S-Adenosyl-L-homocysteine (R07504, EC 2.1.1.95). Catalysed by tocopherol O-methyltransferase: 121975977, 122011815, 122017426, 122034823.
7. From the substrate of step 1: Geranylgeranyl diphosphate + Homogentisate <=> 6-Geranylgeranyl-2-methylbenzene-1,4-diol. Geranylgeranyl diphosphate + Homogentisate <=> Diphosphate + 6-Geranylgeranyl-2-methylbenzene-1,4-diol + CO2 (R10708, EC 2.5.1.116). Catalysed by homogentisate phytyltransferase / homogentisate geranylgeranyltransferase: 122019716, 122026368, 122027180, 122028856, 122028881.
8. 6-Geranylgeranyl-2-methylbenzene-1,4-diol <=> 6-Geranylgeranyl-2,3-dimethylbenzene-1,4-diol. S-Adenosyl-L-methionine + 6-Geranylgeranyl-2-methylbenzene-1,4-diol <=> S-Adenosyl-L-homocysteine + 6-Geranylgeranyl-2,3-dimethylbenzene-1,4-diol (R10710, EC 2.1.1.295). Catalysed by MPBQ/MSBQ methyltransferase: 121979469, 122011411, 122016112, 122018716, 122022487, 122037908.
9. 6-Geranylgeranyl-2,3-dimethylbenzene-1,4-diol <=> gamma-Tocotrienol. gamma-Tocotrienol <=> 6-Geranylgeranyl-2,3-dimethylbenzene-1,4-diol (R10624, EC 5.5.1.24). Catalysed by tocopherol cyclase: 122052195, 122052197, 122056681, 122056683.
10. gamma-Tocotrienol <=> alpha-Tocotrienol. S-Adenosyl-L-methionine + gamma-Tocotrienol <=> S-Adenosyl-L-homocysteine + alpha-Tocotrienol (R10491, EC 2.1.1.95). Catalysed by tocopherol O-methyltransferase: 121975977, 122011815, 122017426, 122034823.
11. From the product of step 7: 6-Geranylgeranyl-2-methylbenzene-1,4-diol <=> delta-Tocotrienol. delta-Tocotrienol <=> 6-Geranylgeranyl-2-methylbenzene-1,4-diol (R10623, EC 5.5.1.24). Catalysed by tocopherol cyclase: 122052195, 122052197, 122056681, 122056683.
12. delta-Tocotrienol <=> beta-Tocotrienol. S-Adenosyl-L-methionine + delta-Tocotrienol <=> S-Adenosyl-L-homocysteine + beta-Tocotrienol (R10492, EC 2.1.1.95). Catalysed by tocopherol O-methyltransferase: 121975977, 122011815, 122017426, 122034823.

[Reaction sequence 5 (genes listed for only part of it)]
1. Geranylgeranyl diphosphate <=> Prephytoene diphosphate. 2 Geranylgeranyl diphosphate <=> Diphosphate + Prephytoene diphosphate (R02065, EC 2.5.1.32). Catalysed by 15-cis-phytoene synthase: 121967466, 122005512, 122015062, 122042673, 122046613, 122047179, 122052696.
2. Prephytoene diphosphate <=> 15-cis-Phytoene. Prephytoene diphosphate <=> Diphosphate + 15-cis-Phytoene (R04218, EC 2.5.1.32). Catalysed by 15-cis-phytoene synthase: 121967466, 122005512, 122015062, 122042673, 122046613, 122047179, 122052696.
3. 15-cis-Phytoene <=> 15,9'-dicis-Phytofluene. 15-cis-Phytoene + Plastoquinone <=> 15,9'-dicis-Phytofluene + Plastoquinol (R09653, EC 1.3.5.5). Catalysed by 15-cis-phytoene desaturase: 122042317, 122046833.
4. 15,9'-dicis-Phytofluene <=> 9,15,9'-tricis-zeta-Carotene. 15,9'-dicis-Phytofluene + Plastoquinone <=> 9,15,9'-tricis-zeta-Carotene + Plastoquinol (R09654, EC 1.3.5.5). Catalysed by 15-cis-phytoene desaturase: 122042317, 122046833.
5. 9,15,9'-tricis-zeta-Carotene <=> 9,9'-dicis-zeta-Carotene (R09655, EC 5.2.1.12). Catalysed by zeta-carotene isomerase: 122020335, 122023750.
6. 9,9'-dicis-zeta-Carotene <=> 7,9,9'-tricis-Neurosporene. 9,9'-dicis-zeta-Carotene + Quinone <=> 7,9,9'-tricis-Neurosporene + Hydroquinone (R09656, EC 1.3.5.6). Catalysed by zeta-carotene desaturase: 121971957, 121976980.
7. 7,9,9'-tricis-Neurosporene <=> 7,9,7',9'-tetracis-Lycopene. 7,9,9'-tricis-Neurosporene + Quinone <=> 7,9,7',9'-tetracis-Lycopene + Hydroquinone (R09658, EC 1.3.5.6). Catalysed by zeta-carotene desaturase: 121971957, 121976980.
8. 7,9,7',9'-tetracis-Lycopene <=> Lycopene (R07512, EC 5.2.1.13). Catalysed by prolycopene isomerase: 122042680, 122047185.
9. From the product of step 2: 15-cis-Phytoene <=> all-trans-Phytofluene. Reaction R09692. No gene is listed for this step.
10. all-trans-Phytofluene <=> all-trans-zeta-Carotene. all-trans-Phytofluene + Acceptor <=> all-trans-zeta-Carotene + Reduced acceptor (R04787, EC 1.3.5.5). Catalysed by 15-cis-phytoene desaturase: 122042317, 122046833.
11. all-trans-zeta-Carotene <=> all-trans-Neurosporene. all-trans-zeta-Carotene + Reduced acceptor + Oxygen <=> all-trans-Neurosporene + 2 H2O + Acceptor (R04798, EC 1.3.5.6). Catalysed by zeta-carotene desaturase: 121971957, 121976980.
12. all-trans-Neurosporene <=> Lycopene. all-trans-Neurosporene + Reduced acceptor + Oxygen <=> Lycopene + Acceptor + 2 H2O (R04800, EC 1.3.5.6). Catalysed by zeta-carotene desaturase: 121971957, 121976980.

[Reaction sequence 6]
1. D-Ribulose 1,5-bisphosphate <=> 2-Phosphoglycolate + 3-Phospho-D-glycerate. D-Ribulose 1,5-bisphosphate + Oxygen <=> 3-Phospho-D-glycerate + 2-Phosphoglycolate (R03140, EC 4.1.1.39). Catalysed by ribulose-bisphosphate carboxylase large chain: 122001764, 122033398, rbcL (41826170); ribulose-bisphosphate carboxylase small chain: 122041341, 122045836.
2. 2-Phosphoglycolate <=> Glycolate. 2-Phosphoglycolate + H2O <=> Glycolate + Orthophosphate (R01334, EC 3.1.3.18). Catalysed by phosphoglycolate phosphatase: 121969957, 121975089, 122036795.
3. Glycolate + Oxygen <=> Glyoxylate + Hydrogen peroxide (R00475, EC 1.1.3.15). Catalysed by (S)-2-hydroxy-acid oxidase: 121988566, 121992225, 121996165, 122003018, 122003020, 122007268, 122007269, 122038721.
4. Hydrogen peroxide <=> Oxygen. 2 Hydrogen peroxide <=> Oxygen + 2 H2O (R00009, EC 1.11.1.6). Catalysed by catalase: 121969953, 121975108, 121980837, 121984709, 122014738.
5. From the product of step 3: Glyoxylate + L-Glutamate <=> 2-Oxoglutarate + Glycine. Glycine + 2-Oxoglutarate <=> Glyoxylate + L-Glutamate (R00372, EC 2.6.1.4, 2.6.1.44). Catalysed by alanine-glyoxylate transaminase / (R)-3-amino-2-methylpropionate-pyruvate transaminase: 121970960, 121976664, 121977134, 121999202, 122000248, 122003836, 122021432, 122036339; alanine-glyoxylate transaminase / serine-glyoxylate transaminase / serine-pyruvate transaminase: 121981532, 122012417, 122017250, 122038099; glutamate--glyoxylate aminotransferase: 122002097, 122006353.
Alternative to step 5: Glyoxylate => Glycine. L-Alanine + Glyoxylate <=> Pyruvate + Glycine (R00369, EC 2.6.1.44). Catalysed by alanine-glyoxylate transaminase / (R)-3-amino-2-methylpropionate-pyruvate transaminase: 121970960, 121976664, 121977134, 121999202, 122000248, 122003836, 122021432, 122036339; alanine-glyoxylate transaminase / serine-glyoxylate transaminase / serine-pyruvate transaminase: 121981532, 122012417, 122017250, 122038099; glutamate--glyoxylate aminotransferase: 122002097, 122006353.
6. Glycine <=> L-Serine. 5,10-Methylenetetrahydrofolate + Glycine + H2O <=> Tetrahydrofolate + L-Serine (R00945, EC 2.1.2.1). Catalysed by glycine hydroxymethyltransferase: 121970204, 121975286, 121983826, 122002140, 122006394, 122008205, 122017206, 122020629, 122036990, 122041691, 122045678, 122046214, 122051455, 122052075, 122055988.
7. L-Serine + Glyoxylate <=> Hydroxypyruvate + Glycine (R00588, EC 2.6.1.45). Catalysed by alanine-glyoxylate transaminase / serine-glyoxylate transaminase / serine-pyruvate transaminase: 121981532, 122012417, 122017250, 122038099.
8. Hydroxypyruvate <=> D-Glycerate. D-Glycerate + NAD+ <=> Hydroxypyruvate + NADH + H+ (R01388, EC 1.1.1.29, 1.1.1.81). Catalysed by glycerate dehydrogenase: 121967144, 122020961, 122024876, 122052337; glyoxylate/hydroxypyruvate reductase: 122042582, 122042585, 122047095. Alternatively: D-Glycerate + NADP+ <=> Hydroxypyruvate + NADPH + H+ (R01392, EC 1.1.1.79, 1.1.1.81). Catalysed by glyoxylate/hydroxypyruvate reductase: 122042582, 122042585, 122047095; glyoxylate/succinic semialdehyde reductase: 121969928, 121975034.
9. D-Glycerate <=> 3-Phospho-D-glycerate. ATP + D-Glycerate <=> ADP + 3-Phospho-D-glycerate (R01514, EC 2.7.1.31). Catalysed by D-glycerate 3-kinase: 121967426, 122025925.
10. From the product of step 7: Glycine <=> Ammonia. Glycine + Tetrahydrofolate + NAD+ <=> 5,10-Methylenetetrahydrofolate + Ammonia + CO2 + NADH + H+ (R01221, EC 1.4.1.27). Catalysed by glycine cleavage system P protein (glycine dehydrogenase): 122012119, 122015032, 122041709, 122046232; dihydrolipoyl dehydrogenase: 121982037, 121985907, 122009962, 122015401, 122031834, 122034484; glycine cleavage system T protein (aminomethyltransferase): 121969493, 121974622, 121988544, 121997424, 122003017, 122007271; glycine cleavage system H protein: 121968645, 121970509, 121979189, 121983838, 122042733, 122047014, 122047248, 122051597, 122056121.

[Reaction sequence 7]
1. Pyruvate <=> (S)-2-Acetolactate. (S)-2-Acetolactate + CO2 <=> 2 Pyruvate (R00226, EC 2.2.1.6). Catalysed by acetolactate synthase I/II/III large subunit: 121967517, 122052747; acetolactate synthase I/III small subunit: 122017504, 122021322, 122024844, 122049177.
2. (S)-2-Acetolactate <=> 3-Hydroxy-3-methyl-2-oxobutanoic acid (R05071, EC 1.1.1.86). Catalysed by ketol-acid reductoisomerase: 121972266, 122008832, 122015082, 122031146.
3. 3-Hydroxy-3-methyl-2-oxobutanoic acid <=> (R)-2,3-Dihydroxy-3-methylbutanoate. (R)-2,3-Dihydroxy-3-methylbutanoate + NADP+ <=> 3-Hydroxy-3-methyl-2-oxobutanoic acid + NADPH + H+ (R04440, EC 1.1.1.86). Catalysed by ketol-acid reductoisomerase: 121972266, 122008832, 122015082, 122031146.
Alternative to steps 2-3: (S)-2-Acetolactate => (R)-2,3-Dihydroxy-3-methylbutanoate. (R)-2,3-Dihydroxy-3-methylbutanoate + NADP+ <=> (S)-2-Acetolactate + NADPH + H+ (R04439, EC 1.1.1.86). Catalysed by ketol-acid reductoisomerase: 121972266, 122008832, 122015082, 122031146.
4. (R)-2,3-Dihydroxy-3-methylbutanoate <=> 3-Methyl-2-oxobutanoic acid. (R)-2,3-Dihydroxy-3-methylbutanoate <=> 3-Methyl-2-oxobutanoic acid + H2O (R04441, EC 4.2.1.9). Catalysed by dihydroxy-acid dehydratase: 121969872, 121974979.
5. 3-Methyl-2-oxobutanoic acid <=> L-Valine. L-Valine + 2-Oxoglutarate <=> 3-Methyl-2-oxobutanoic acid + L-Glutamate (R01214, EC 2.6.1.42). Catalysed by branched-chain amino acid aminotransferase: 121982317, 121986204, 122040181, 122041733, 122046256, 122047337.
6. New starting compound: 2-Oxobutanoate <=> (S)-2-Aceto-2-hydroxybutanoate. Pyruvate + 2-Oxobutanoate <=> (S)-2-Aceto-2-hydroxybutanoate + CO2 (R08648, EC 2.2.1.6). Catalysed by acetolactate synthase I/II/III large subunit: 121967517, 122052747; acetolactate synthase I/III small subunit: 122017504, 122021322, 122024844, 122049177.
7. (S)-2-Aceto-2-hydroxybutanoate <=> (R)-3-Hydroxy-3-methyl-2-oxopentanoate (R05069, EC 1.1.1.86). Catalysed by ketol-acid reductoisomerase: 121972266, 122008832, 122015082, 122031146.
8. (R)-3-Hydroxy-3-methyl-2-oxopentanoate <=> (R)-2,3-Dihydroxy-3-methylpentanoate. (R)-2,3-Dihydroxy-3-methylpentanoate + NADP+ <=> (R)-3-Hydroxy-3-methyl-2-oxopentanoate + NADPH + H+ (R05068, EC 1.1.1.86). Catalysed by ketol-acid reductoisomerase: 121972266, 122008832, 122015082, 122031146.
9. (R)-2,3-Dihydroxy-3-methylpentanoate <=> (S)-3-Methyl-2-oxopentanoic acid. (R)-2,3-Dihydroxy-3-methylpentanoate <=> (S)-3-Methyl-2-oxopentanoic acid + H2O (R05070, EC 4.2.1.9). Catalysed by dihydroxy-acid dehydratase: 121969872, 121974979.
10. (S)-3-Methyl-2-oxopentanoic acid <=> L-Isoleucine. L-Isoleucine + 2-Oxoglutarate <=> (S)-3-Methyl-2-oxopentanoic acid + L-Glutamate (R02199, EC 2.6.1.42). Catalysed by branched-chain amino acid aminotransferase: 121982317, 121986204, 122040181, 122041733, 122046256, 122047337.

[Reaction sequence 8]
1. 5-Phospho-alpha-D-ribose 1-diphosphate <=> 1-(5-Phospho-D-ribosyl)-ATP. 1-(5-Phospho-D-ribosyl)-ATP + Diphosphate <=> ATP + 5-Phospho-alpha-D-ribose 1-diphosphate (R01071, EC 2.4.2.17). Catalysed by ATP phosphoribosyltransferase: 121971350, 121976321, 122009336.
2. 1-(5-Phospho-D-ribosyl)-ATP <=> Phosphoribosyl-AMP. 1-(5-Phospho-D-ribosyl)-ATP + H2O <=> Phosphoribosyl-AMP + Diphosphate (R04035, EC 3.6.1.31). Catalysed by phosphoribosyl-AMP cyclohydrolase / phosphoribosyl-ATP pyrophosphohydrolase: 121992585, 121994065, 121996542, 122031364.
3. Phosphoribosyl-AMP <=> 5-(5-Phospho-D-ribosylaminoformimino)-1-(5-phosphoribosyl)-imidazole-4-carboxamide. Phosphoribosyl-AMP + H2O <=> 5-(5-Phospho-D-ribosylaminoformimino)-1-(5-phosphoribosyl)-imidazole-4-carboxamide (R04037, EC 3.5.4.19). Catalysed by phosphoribosyl-AMP cyclohydrolase / phosphoribosyl-ATP pyrophosphohydrolase: 121992585, 121994065, 121996542, 122031364.
4. 5-(5-Phospho-D-ribosylaminoformimino)-1-(5-phosphoribosyl)-imidazole-4-carboxamide <=> N-(5'-Phospho-D-1'-ribulosylformimino)-5-amino-1-(5''-phospho-D-ribosyl)-4-imidazolecarboxamide (R04640, EC 5.3.1.16). Catalysed by phosphoribosylformimino-5-aminoimidazole carboxamide ribotide isomerase: 122031810, 122035204.
5. N-(5'-Phospho-D-1'-ribulosylformimino)-5-amino-1-(5''-phospho-D-ribosyl)-4-imidazolecarboxamide <=> D-erythro-1-(Imidazol-4-yl)glycerol 3-phosphate. N-(5'-Phospho-D-1'-ribulosylformimino)-5-amino-1-(5''-phospho-D-ribosyl)-4-imidazolecarboxamide + L-Glutamine <=> D-erythro-1-(Imidazol-4-yl)glycerol 3-phosphate + 1-(5'-Phosphoribosyl)-5-amino-4-imidazolecarboxamide + L-Glutamate (R04558, EC 4.3.2.10). Catalysed by imidazole glycerol-phosphate synthase: 121989829, 121998784, 121998787, 122007368, 122036745.
6. D-erythro-1-(Imidazol-4-yl)glycerol 3-phosphate <=> 3-(Imidazol-4-yl)-2-oxopropyl phosphate. D-erythro-1-(Imidazol-4-yl)glycerol 3-phosphate <=> 3-(Imidazol-4-yl)-2-oxopropyl phosphate + H2O (R03457, EC 4.2.1.19). Catalysed by imidazoleglycerol-phosphate dehydratase: 121992526, 121996464.
7. 3-(Imidazol-4-yl)-2-oxopropyl phosphate <=> L-Histidinol phosphate. L-Histidinol phosphate + 2-Oxoglutarate <=> 3-(Imidazol-4-yl)-2-oxopropyl phosphate + L-Glutamate (R03243, EC 2.6.1.9). Catalysed by histidinol-phosphate aminotransferase: 121988301, 122038694.
8. L-Histidinol phosphate <=> L-Histidinol. L-Histidinol phosphate + H2O <=> L-Histidinol + Orthophosphate (R03013, EC 3.1.3.15). Catalysed by inositol-phosphate phosphatase / L-galactose 1-phosphate phosphatase / histidinol-phosphatase: 121971558, 121972880, 121976096, 121978554, 121978561, 121978567.
9. L-Histidinol <=> L-Histidinal. L-Histidinol + NAD+ <=> L-Histidinal + NADH + H+ (R03012, EC 1.1.1.23). Catalysed by histidinol dehydrogenase: 121970558, 121975631, 122001691, 122005987, 122023017, 122026698, 122026785, 122038254, 122038584, 122043666, 122044299, 122054924, 122055073.
10. L-Histidinal <=> L-Histidine. L-Histidinal + H2O + NAD+ <=> L-Histidine + NADH + H+ (R01163, EC 1.1.1.23). Catalysed by histidinol dehydrogenase: 121970558, 121975631, 122001691, 122005987, 122023017, 122026698, 122026785, 122038254, 122038584, 122043666, 122044299, 122054924, 122055073.

[Reaction sequence 9]
1. L-Glutamate <=> L-Glutamyl-tRNA(Glu). tRNA(Glu) + L-Glutamate + ATP <=> L-Glutamyl-tRNA(Glu) + Diphosphate + AMP (R05578, EC 6.1.1.17). Catalysed by glutamyl-tRNA synthetase: 121972186, 121977205, 122008110, 122015962, 122051270, 122055813.
2. L-Glutamyl-tRNA(Glu) <=> (S)-4-Amino-5-oxopentanoate. L-Glutamyl-tRNA(Glu) + NADPH + H+ <=> (S)-4-Amino-5-oxopentanoate + tRNA(Glu) + NADP+ (R04109, EC 1.2.1.70). Catalysed by glutamyl-tRNA reductase: 121967578, 121969753, 121974883, 121992913, 121996909, 122020185, 122024935, 122052816.

This pathway is Biosynthesis of secondary metabolites - Zingiber officinale (ginger).
KEGG pathway zof01110
Class: Pathway map
